One subsystem of lane121s003955_bin.1.s (franciscozorrilla/soil_auxo), a genome-scale metabolic model of an organism or community that the file does not name: 87 reactions and 8 genes.
The model file names no subsystems; reactions are grouped by the subsystem or pathway that their identifiers have in BiGG, VMH, KEGG or MetaCyc, so a group may be only a fragment of its pathway.

reaction | equation | compartment | EC | gene rule | PMID
2-acyl-glycerophospho-ethanolamine acyltransferase (n-C12:0) | 2-Acyl-sn-glycero-3-phosphoethanolamine (n-C12:0) + ATP + Dodecanoate (n-C12:0) -> AMP + Phosphatidylethanolamine (didodecanoyl, n-C12:0) + Diphosphate | cytosol | - | NODE_8_length_197715_cov_103_274583_22 | -
2-acyl-glycerophospho-ethanolamine acyltransferase (n-C14:0) | 2-Acyl-sn-glycero-3-phosphoethanolamine (n-C14:0) + ATP + Tetradecanoate (n-C14:0) -> AMP + Phosphatidylethanolamine (ditetradecanoyl, n-C14:0) + Diphosphate | cytosol | - | NODE_8_length_197715_cov_103_274583_22 | -
2-acyl-glycerophospho-ethanolamine acyltransferase (n-C16:0) | 2-Acyl-sn-glycero-3-phosphoethanolamine (n-C16:0) + ATP + Hexadecanoate (n-C16:0) -> AMP + Phosphatidylethanolamine (dihexadecanoyl, n-C16:0) + Diphosphate | cytosol | 2.3.1.40 | NODE_8_length_197715_cov_103_274583_22 | -
2-acyl-glycerophospho-ethanolamine acyltransferase (n-C18:0) | 2-Acyl-sn-glycero-3-phosphoethanolamine (n-C18:0) + ATP + Octadecanoate (n-C18:0) -> AMP + Phosphatidylethanolamine (dioctadecanoyl, n-C18:0) + Diphosphate | cytosol | 2.3.1.40 | NODE_8_length_197715_cov_103_274583_22 | -
2-acyl-glycerophospho-ethanolamine acyltransferase (n-C18:1) | 2-Acyl-sn-glycero-3-phosphoethanolamine (n-C18:1) + ATP + Octadecenoate (n-C18:1) -> AMP + Phosphatidylethanolamine (dioctadec-11-enoyl, n-C18:1) + Diphosphate | cytosol | - | NODE_8_length_197715_cov_103_274583_22 | -
2-acyl-glycerophospho-glycerol acyltransferase (n-C16:0) | 2-Acyl-sn-glycero-3-phosphoglycerol (n-C16:0) + ATP + Hexadecanoate (n-C16:0) -> AMP + Phosphatidylglycerol (dihexadecanoyl, n-C16:0) + Diphosphate | cytosol | - | NODE_8_length_197715_cov_103_274583_22 | -
Acyl-(acyl carrier protein):phosphate acyltransferase (C14:1) | H+ + Phosphate + Cis-tetradec-7-enoyl-[acyl-carrier protein] (n-C14:1) -> Acyl carrier protein + Tetradecanoyl-phosphate (n-C14:1) | cytosol | - | - | -
Acylphosphatase (C14:1) | H2O + Tetradecanoyl-phosphate (n-C14:1) -> 2 H+ + Phosphate + Tetradecenoate (n-C14:1) | cytosol | - | NODE_26_length_54591_cov_109_515867_52 | -
2-acyl-glycerophospho-ethanolamine acyltransferase (n-C14:1) | 2-Acyl-sn-glycero-3-phosphoethanolamine (n-C14:1) + ATP + Tetradecenoate (n-C14:1) -> AMP + Phosphatidylethanolamine (ditetradec-7-enoyl, n-C14:1) + Diphosphate | cytosol | - | NODE_8_length_197715_cov_103_274583_22 | -
Acyl-(acyl carrier protein):phosphate acyltransferase (C16:1) | H+ + Cis-hexadec-9-enoyl-[acyl-carrier protein] (n-C16:1) + Phosphate -> Acyl carrier protein + Hexadecanoyl-phosphate (n-C16:1) | cytosol | - | - | -
Acylphosphatase (C16:1) | H2O + Hexadecanoyl-phosphate (n-C16:1) -> 2 H+ + Hexadecenoate (n-C16:1) + Phosphate | cytosol | - | NODE_26_length_54591_cov_109_515867_52 | -
2-acyl-glycerophospho-ethanolamine acyltransferase (n-C16:1) | 2-Acyl-sn-glycero-3-phosphoethanolamine (n-C16:1) + ATP + Hexadecenoate (n-C16:1) -> AMP + Phosphatidylethanolamine (dihexadec-9enoyl, n-C16:1) + Diphosphate | cytosol | - | NODE_8_length_197715_cov_103_274583_22 | -
Aldose reductase (acetol) | Acetol cytosol + H+ + Nicotinamide adenine dinucleotide - reduced -> (R)-Propane-1,2-diol + Nicotinamide adenine dinucleotide | cytosol | - | - | -
Diacylglycerol kinase (n-C12:0) | 1,2-Diacyl-sn-glycerol (didodecanoyl, n-C12:0) + ATP -> ADP + H+ + 1,2-didodecanoyl-sn-glycerol 3-phosphate | cytosol | - | NODE_13_length_118753_cov_131_782509_45 | -
CDP-diacylglycerol synthetase (n-C12:0) | CTP + H+ + 1,2-didodecanoyl-sn-glycerol 3-phosphate -> CDP-1,2-didodecanoylglycerol + Diphosphate | cytosol | 2.7.7.41 | - | -
Phosphatidylglycerol synthase (n-C12:0) | CDP-1,2-didodecanoylglycerol + Glycerol 3-phosphate -> CMP + H+ + Phosphatidylglycerophosphate (didodecanoyl, n-C12:0) | cytosol | 2.7.8.5 | NODE_26_length_54591_cov_109_515867_12 | -
Phosphatidylglycerol phosphate phosphatase (n-C14:0) | H2O + Phosphatidylglycerophosphate (didodecanoyl, n-C12:0) -> Phosphatidylglycerol (didodecanoyl, n-C12:0) + Phosphate | cytosol | 3.1.3.27 | - | -
Diacylglycerol kinase (n-C14:0) | 1,2-Diacyl-sn-glycerol (ditetradecanoyl, n-C14:0) + ATP -> ADP + H+ + 1,2-ditetradecanoyl-sn-glycerol 3-phosphate | cytosol | - | NODE_13_length_118753_cov_131_782509_45 | -
CDP-diacylglycerol synthetase (n-C14:0) | CTP + H+ + 1,2-ditetradecanoyl-sn-glycerol 3-phosphate -> CDP-1,2-ditetradecanoylglycerol + Diphosphate | cytosol | 2.7.7.41 | - | -
Phosphatidylglycerol synthase (n-C14:0) | CDP-1,2-ditetradecanoylglycerol + Glycerol 3-phosphate -> CMP + H+ + Phosphatidylglycerophosphate (ditetradecanoyl, n-C14:0) | cytosol | - | NODE_26_length_54591_cov_109_515867_12 | -
Phosphatidylglycerol phosphate phosphatase (n-C14:0) | H2O + Phosphatidylglycerophosphate (ditetradecanoyl, n-C14:0) -> Phosphatidylglycerol (ditetradecanoyl, n-C14:0) + Phosphate | cytosol | - | - | -
Diacylglycerol kinase (n-C14:1) | 1,2-Diacyl-sn-glycerol (ditetradec-7-enoyl, n-C14:1) + ATP -> ADP + H+ + 1,2-ditetradec-7-enoyl-sn-glycerol 3-phosphate | cytosol | - | NODE_13_length_118753_cov_131_782509_45 | -
CDP-diacylglycerol synthetase (n-C14:1) | CTP + H+ + 1,2-ditetradec-7-enoyl-sn-glycerol 3-phosphate -> CDP-1,2-ditetradec-7-enoylglycerol + Diphosphate | cytosol | 2.7.7.41 | - | -
Phosphatidylglycerol synthase (n-C14:1) | CDP-1,2-ditetradec-7-enoylglycerol + Glycerol 3-phosphate -> CMP + H+ + Phosphatidylglycerophosphate (ditetradec-7-enoyl, n-C14:1) | cytosol | - | NODE_26_length_54591_cov_109_515867_12 | -
Phosphatidylglycerol phosphate phosphatase (n-C14:1) | H2O + Phosphatidylglycerophosphate (ditetradec-7-enoyl, n-C14:1) -> Phosphatidylglycerol (ditetradec-7-enoyl, n-C14:1) + Phosphate | cytosol | - | - | -
Diacylglycerol kinase (n-C16:0) | 1,2-Diacyl-sn-glycerol (dihexadecanoyl, n-C16:0) + ATP -> ADP + H+ + 1,2-dihexadecanoyl-sn-glycerol 3-phosphate | cytosol | 2.7.1.107 | NODE_13_length_118753_cov_131_782509_45 | -
CDP-diacylglycerol synthetase (n-C16:0) | CTP + H+ + 1,2-dihexadecanoyl-sn-glycerol 3-phosphate -> CDP-1,2-dihexadecanoylglycerol + Diphosphate | cytosol | 2.7.7.41 | - | -
Phosphatidylglycerol synthase (n-C16:0) | CDP-1,2-dihexadecanoylglycerol + Glycerol 3-phosphate -> CMP + H+ + Phosphatidylglycerophosphate (dihexadecanoyl, n-C16:0) | cytosol | 2.7.8.5 | NODE_26_length_54591_cov_109_515867_12 | -
Diacylglycerol kinase (n-C16:1) | 1,2-Diacyl-sn-glycerol (dihexadec-9-enoyl, n-C16:1) + ATP -> ADP + H+ + 1,2-dihexadec-9-enoyl-sn-glycerol 3-phosphate | cytosol | - | NODE_13_length_118753_cov_131_782509_45 | -
CDP-diacylglycerol synthetase (n-C16:1) | CTP + H+ + 1,2-dihexadec-9-enoyl-sn-glycerol 3-phosphate -> CDP-1,2-dihexadec-9-enoylglycerol + Diphosphate | cytosol | 2.7.7.41 | - | -
Phosphatidylglycerol synthase (n-C16:1) | CDP-1,2-dihexadec-9-enoylglycerol + Glycerol 3-phosphate -> CMP + H+ + Phosphatidylglycerophosphate (dihexadec-9-enoyl, n-C16:1) | cytosol | 2.7.8.5 | NODE_26_length_54591_cov_109_515867_12 | -
Phosphatidylglycerol phosphate phosphatase (n-C16:1) | H2O + Phosphatidylglycerophosphate (dihexadec-9-enoyl, n-C16:1) -> Phosphatidylglycerol (dihexadec-9-enoyl, n-C16:1) + Phosphate | cytosol | 3.1.3.27 | - | -
Diacylglycerol kinase (n-C18:0) | 1,2-Diacyl-sn-glycerol (dioctadecanoyl, n-C18:0) + ATP -> ADP + H+ + 1,2-dioctadecanoyl-sn-glycerol 3-phosphate | cytosol | - | NODE_13_length_118753_cov_131_782509_45 | -
CDP-diacylglycerol synthetase (n-C18:0) | CTP + H+ + 1,2-dioctadecanoyl-sn-glycerol 3-phosphate -> CDP-1,2-dioctadecanoylglycerol + Diphosphate | cytosol | 2.7.7.41 | - | -
Phosphatidylglycerol synthase (n-C18:0) | CDP-1,2-dioctadecanoylglycerol + Glycerol 3-phosphate -> CMP + H+ + Phosphatidylglycerophosphate (dioctadecanoyl, n-C18:0) | cytosol | 2.7.8.5 | NODE_26_length_54591_cov_109_515867_12 | -
Phosphatidylglycerol phosphate phosphatase (n-C18:0) | H2O + Phosphatidylglycerophosphate (dioctadecanoyl, n-C18:0) -> Phosphatidylglycerol (dioctadecanoyl, n-C18:0) + Phosphate | cytosol | 3.1.3.27 | - | -
Diacylglycerol kinase (n-C18:1) | 1,2-Diacyl-sn-glycerol (dioctadec-11-enoyl, n-C18:1) + ATP -> ADP + H+ + 1,2-dioctadec-11-enoyl-sn-glycerol 3-phosphate | cytosol | - | NODE_13_length_118753_cov_131_782509_45 | -
CDP-diacylglycerol synthetase (n-C18:1) | CTP + H+ + 1,2-dioctadec-11-enoyl-sn-glycerol 3-phosphate -> CDP-1,2-dioctadec-11-enoylglycerol + Diphosphate | cytosol | 2.7.7.41 | - | -
Phosphatidylglycerol synthase (n-C18:1) | CDP-1,2-dioctadec-11-enoylglycerol + Glycerol 3-phosphate -> CMP + H+ + Phosphatidylglycerophosphate (dioctadec-11-enoyl, n-C18:1) | cytosol | 2.7.8.5 | NODE_26_length_54591_cov_109_515867_12 | -
Phosphatidylglycerol phosphate phosphatase (n-C18:1) | H2O + Phosphatidylglycerophosphate (dioctadec-11-enoyl, n-C18:1) -> Phosphatidylglycerol (dioctadec-11-enoyl, n-C18:1) + Phosphate | cytosol | 3.1.3.27 | - | -
Glycerol 3 phosphate dehydrogenase  NAD | Dihydroxyacetone phosphate + H+ + Nicotinamide adenine dinucleotide - reduced <-> Glycerol 3-phosphate + Nicotinamide adenine dinucleotide | cytosol | 1.1.1.8, 1.1.1.94 | NODE_4_length_301172_cov_102_433996_193 | -
Glycerol-3-phosphate acyltransferase (C14:1) | Glycerol 3-phosphate + Cis-tetradec-7-enoyl-[acyl-carrier protein] (n-C14:1) -> 1-tetradec-7-enoyl-sn-glycerol 3-phosphate + Acyl carrier protein | cytosol | 2.3.1.15 | - | -
1-tetradec-7-enoyl-sn-glycerol 3-phosphate O-acyltransferase (n-C14:1) | 1-tetradec-7-enoyl-sn-glycerol 3-phosphate + Cis-tetradec-7-enoyl-[acyl-carrier protein] (n-C14:1) -> Acyl carrier protein + 1,2-ditetradec-7-enoyl-sn-glycerol 3-phosphate | cytosol | 2.3.1.51 | - | -
Glycerophosphodiester phosphodiesterase (Glycerophosphocholine) | Sn-Glycero-3-phosphocholine + H2O -> Choline + Glycerol 3-phosphate + H+ | cytosol | 3.1.4.2, 3.1.4.46 | NODE_32_length_24579_cov_100_013999_3 or NODE_6_length_243543_cov_150_669621_215 | -
Glycerophosphodiester phosphodiesterase (Glycerophosphocholine) | Sn-Glycero-3-phosphocholine + H2O -> Choline + Glycerol 3-phosphate + H+ | periplasm | 3.1.4.2, 3.1.4.46 | - | -
Glycerophosphodiester phosphodiesterase (Glycerophosphoethanolamine) | Sn-Glycero-3-phosphoethanolamine + H2O -> Ethanolamine + Glycerol 3-phosphate + H+ | cytosol | 3.1.4.2, 3.1.4.46 | NODE_32_length_24579_cov_100_013999_3 or NODE_6_length_243543_cov_150_669621_215 | -
Glycerophosphodiester phosphodiesterase (Glycerophosphoserine) | Glycerophosphoserine + H2O -> Glycerol 3-phosphate + H+ + L-Serine | cytosol | 3.1.4.46 | NODE_32_length_24579_cov_100_013999_3 | -
Glycerophosphodiester phosphodiesterase (Glycerophosphoglycerol) | Glycerophosphoglycerol + H2O -> Glycerol 3-phosphate + Glycerol + H+ | cytosol | 3.1.4.46 | NODE_32_length_24579_cov_100_013999_3 | -
Glycerophosphodiester phosphodiesterase (Glycerophosphoinositol) | Sn-Glycero-3-phospho-1-inositol + H2O -> Glycerol 3-phosphate + H+ + Myo-Inositol | cytosol | 3.1.4.44 | NODE_32_length_24579_cov_100_013999_3 | -
Phosphatidylglycerol phosphate phosphatase (periplasm, n-C14:0) | H2O + Phosphatidylglycerophosphate (didodecanoyl, n-C12:0) -> Phosphatidylglycerol (didodecanoyl, n-C12:0) + Phosphate | periplasm | 3.1.3.27 | - | -
Cardiolipin synthase (periplasmic, n-C12:0) | 2 Phosphatidylglycerol (didodecanoyl, n-C12:0) <-> Cardiolipin (tetradodecanoyl, n-C12:0) + Glycerol | periplasm | - | NODE_6_length_243543_cov_150_669621_183 | -
Cardiolipin hydrolase (periplasm, n-C12:0) | Cardiolipin (tetradodecanoyl, n-C12:0) + H2O -> H+ + 1,2-didodecanoyl-sn-glycerol 3-phosphate + Phosphatidylglycerol (didodecanoyl, n-C12:0) | periplasm | - | - | -
Phosphatidate phosphatase (periplasmic, n-C12:0) | H2O + 1,2-didodecanoyl-sn-glycerol 3-phosphate -> 1,2-Diacyl-sn-glycerol (didodecanoyl, n-C12:0) + Phosphate | periplasm | - | - | -
Cardiolipin synthase (periplasmic, n-C14:0) | 2 Phosphatidylglycerol (ditetradecanoyl, n-C14:0) <-> Cardiolipin (tetratetradecanoyl, n-C14:0) + Glycerol | periplasm | - | NODE_6_length_243543_cov_150_669621_183 | -
Cardiolipin hydrolase (periplasm, n-C14:0) | Cardiolipin (tetratetradecanoyl, n-C14:0) + H2O -> H+ + 1,2-ditetradecanoyl-sn-glycerol 3-phosphate + Phosphatidylglycerol (ditetradecanoyl, n-C14:0) | periplasm | - | - | -
Phosphatidate phosphatase (periplasmic, n-C14:0) | H2O + 1,2-ditetradecanoyl-sn-glycerol 3-phosphate -> 1,2-Diacyl-sn-glycerol (ditetradecanoyl, n-C14:0) + Phosphate | periplasm | - | - | -
Cardiolipin synthase (periplasmic, n-C14:1) | 2 Phosphatidylglycerol (ditetradec-7-enoyl, n-C14:1) <-> Cardiolipin (tetratetradec-7-enoyl, n-C14:1) + Glycerol | periplasm | - | NODE_6_length_243543_cov_150_669621_183 | -
Cardiolipin hydrolase (periplasm, n-C14:1) | Cardiolipin (tetratetradec-7-enoyl, n-C14:1) + H2O -> H+ + 1,2-ditetradec-7-enoyl-sn-glycerol 3-phosphate + Phosphatidylglycerol (ditetradec-7-enoyl, n-C14:1) | periplasm | - | - | -
Phosphatidate phosphatase (periplasmic, n-C14:1) | H2O + 1,2-ditetradec-7-enoyl-sn-glycerol 3-phosphate -> 1,2-Diacyl-sn-glycerol (ditetradec-7-enoyl, n-C14:1) + Phosphate | periplasm | - | - | -
Phospholipase A2 (phosphatidate, n-C14:1) (periplasm) | H2O + 1,2-ditetradec-7-enoyl-sn-glycerol 3-phosphate -> 1-tetradec-7-enoyl-sn-glycerol 3-phosphate + H+ + Tetradecenoate (n-C14:1) | periplasm | 3.1.1.4 | - | -
Lysophospholipase L1 (2-acylglycerophosphotidate, n-C14:1) (periplasm) | 1-tetradec-7-enoyl-sn-glycerol 3-phosphate + H2O -> Glycerol 3-phosphate + H+ + Tetradecenoate (n-C14:1) | periplasm | 3.1.1.5 | - | -
Cardiolipin synthase (periplasmic, n-C16:0) | 2 Phosphatidylglycerol (dihexadecanoyl, n-C16:0) <-> Cardiolipin (tetrahexadecanoyl, n-C16:0) + Glycerol | periplasm | - | NODE_6_length_243543_cov_150_669621_183 | -
Cardiolipin hydrolase (periplasm, n-C16:0) | Cardiolipin (tetrahexadecanoyl, n-C16:0) + H2O -> H+ + 1,2-dihexadecanoyl-sn-glycerol 3-phosphate + Phosphatidylglycerol (dihexadecanoyl, n-C16:0) | periplasm | - | - | -
Phosphatidate phosphatase (periplasmic, n-C16:0) | H2O + 1,2-dihexadecanoyl-sn-glycerol 3-phosphate -> 1,2-Diacyl-sn-glycerol (dihexadecanoyl, n-C16:0) + Phosphate | periplasm | 3.1.3.4 | - | -
Phospholipase A1 (phosphatidylglycerol, n-C16:0) (periplasm) | H2O + Phosphatidylglycerol (dihexadecanoyl, n-C16:0) -> 2-Acyl-sn-glycero-3-phosphoglycerol (n-C16:0) + H+ + Hexadecanoate (n-C16:0) | periplasm | - | - | -
Cardiolipin synthase (periplasmic, n-C16:1) | 2 Phosphatidylglycerol (dihexadec-9-enoyl, n-C16:1) <-> Cardiolipin (tetrahexadec-9-enoyl, n-C16:1) + Glycerol | periplasm | - | NODE_6_length_243543_cov_150_669621_183 | -
Cardiolipin hydrolase (periplasm, n-C16:1) | Cardiolipin (tetrahexadec-9-enoyl, n-C16:1) + H2O -> H+ + 1,2-dihexadec-9-enoyl-sn-glycerol 3-phosphate + Phosphatidylglycerol (dihexadec-9-enoyl, n-C16:1) | periplasm | - | - | -
Phosphatidate phosphatase (periplasmic, n-C16:1) | H2O + 1,2-dihexadec-9-enoyl-sn-glycerol 3-phosphate -> 1,2-Diacyl-sn-glycerol (dihexadec-9-enoyl, n-C16:1) + Phosphate | periplasm | - | - | -
Cardiolipin synthase (periplasmic, n-C18:0) | 2 Phosphatidylglycerol (dioctadecanoyl, n-C18:0) <-> Cardiolipin (tetraoctadecanoyl, n-C18:0) + Glycerol | periplasm | - | NODE_6_length_243543_cov_150_669621_183 | -
Cardiolipin hydrolase (periplasm, n-C18:0) | Cardiolipin (tetraoctadecanoyl, n-C18:0) + H2O -> H+ + 1,2-dioctadecanoyl-sn-glycerol 3-phosphate + Phosphatidylglycerol (dioctadecanoyl, n-C18:0) | periplasm | - | - | -
Phosphatidate phosphatase (periplasmic, n-C18:0) | H2O + 1,2-dioctadecanoyl-sn-glycerol 3-phosphate -> 1,2-Diacyl-sn-glycerol (dioctadecanoyl, n-C18:0) + Phosphate | periplasm | - | - | -
Cardiolipin synthase (periplasmic, n-C18:1) | 2 Phosphatidylglycerol (dioctadec-11-enoyl, n-C18:1) <-> Cardiolipin (tetraoctadec-11-enoyl, n-C18:1) + Glycerol | periplasm | - | NODE_6_length_243543_cov_150_669621_183 | -
Cardiolipin hydrolase (periplasm, n-C18:1) | Cardiolipin (tetraoctadec-11-enoyl, n-C18:1) + H2O -> H+ + 1,2-dioctadec-11-enoyl-sn-glycerol 3-phosphate + Phosphatidylglycerol (dioctadec-11-enoyl, n-C18:1) | periplasm | - | - | -
Phosphatidate phosphatase (periplasmic, n-C18:1) | H2O + 1,2-dioctadec-11-enoyl-sn-glycerol 3-phosphate -> 1,2-Diacyl-sn-glycerol (dioctadec-11-enoyl, n-C18:1) + Phosphate | periplasm | - | - | -
Phosphatidylglycerol phosphate phosphatase (periplasm, n-C14:0) | H2O + Phosphatidylglycerophosphate (ditetradecanoyl, n-C14:0) -> Phosphatidylglycerol (ditetradecanoyl, n-C14:0) + Phosphate | periplasm | - | - | -
Phosphatidylglycerol phosphate phosphatase (periplasm, n-C14:1) | H2O + Phosphatidylglycerophosphate (ditetradec-7-enoyl, n-C14:1) -> Phosphatidylglycerol (ditetradec-7-enoyl, n-C14:1) + Phosphate | periplasm | - | - | -
Phosphatidylglycerol phosphate phosphatase (periplasm, n-C16:0) | H2O + Phosphatidylglycerophosphate (dihexadecanoyl, n-C16:0) -> Phosphatidylglycerol (dihexadecanoyl, n-C16:0) + Phosphate | periplasm | 3.1.3.27 | - | -
Phosphatidylglycerol phosphate phosphatase (periplasm, n-C16:1) | H2O + Phosphatidylglycerophosphate (dihexadec-9-enoyl, n-C16:1) -> Phosphatidylglycerol (dihexadec-9-enoyl, n-C16:1) + Phosphate | periplasm | 3.1.3.27 | - | -
Phosphatidylglycerol phosphate phosphatase (periplasm, n-C18:0) | H2O + Phosphatidylglycerophosphate (dioctadecanoyl, n-C18:0) -> Phosphatidylglycerol (dioctadecanoyl, n-C18:0) + Phosphate | periplasm | 3.1.3.27 | - | -
Phosphatidylglycerol phosphate phosphatase (periplasm, n-C18:1) | H2O + Phosphatidylglycerophosphate (dioctadec-11-enoyl, n-C18:1) -> Phosphatidylglycerol (dioctadec-11-enoyl, n-C18:1) + Phosphate | periplasm | 3.1.3.27 | - | -
Phospholipase A1 (phosphatidylethanolamine, n-C12:0) (periplasm) | H2O + Phosphatidylethanolamine (didodecanoyl, n-C12:0) -> 2-Acyl-sn-glycero-3-phosphoethanolamine (n-C12:0) + Dodecanoate (n-C12:0) + H+ | periplasm | - | - | -
Phospholipase A1 (phosphatidylethanolamine, n-C14:0) (periplasm) | H2O + Phosphatidylethanolamine (ditetradecanoyl, n-C14:0) -> 2-Acyl-sn-glycero-3-phosphoethanolamine (n-C14:0) + H+ + Tetradecanoate (n-C14:0) | periplasm | - | - | -
Phospholipase A1 (phosphatidylethanolamine, n-C14:1) (periplasm) | H2O + Phosphatidylethanolamine (ditetradec-7-enoyl, n-C14:1) -> 2-Acyl-sn-glycero-3-phosphoethanolamine (n-C14:1) + H+ + Tetradecenoate (n-C14:1) | periplasm | - | - | -
Phospholipase A1 (phosphatidylethanolamine, n-C16:0) (periplasm) | H2O + Phosphatidylethanolamine (dihexadecanoyl, n-C16:0) -> 2-Acyl-sn-glycero-3-phosphoethanolamine (n-C16:0) + H+ + Hexadecanoate (n-C16:0) | periplasm | 3.1.1.32 | - | -
Phospholipase A1 (phosphatidylethanolamine, n-C16:1) (periplasm) | H2O + Phosphatidylethanolamine (dihexadec-9enoyl, n-C16:1) -> 2-Acyl-sn-glycero-3-phosphoethanolamine (n-C16:1) + H+ + Hexadecenoate (n-C16:1) | periplasm | - | - | -
Phospholipase A1 (phosphatidylethanolamine, n-C18:0) (periplasm) | H2O + Phosphatidylethanolamine (dioctadecanoyl, n-C18:0) -> 2-Acyl-sn-glycero-3-phosphoethanolamine (n-C18:0) + H+ + Octadecanoate (n-C18:0) | periplasm | 3.1.1.32 | - | -
Phospholipase A1 (phosphatidylethanolamine, n-C18:1) (periplasm) | H2O + Phosphatidylethanolamine (dioctadec-11-enoyl, n-C18:1) -> 2-Acyl-sn-glycero-3-phosphoethanolamine (n-C18:1) + H+ + Octadecenoate (n-C18:1) | periplasm | - | - | -

Genes: NODE_8_length_197715_cov_103_274583_22, NODE_26_length_54591_cov_109_515867_52, NODE_6_length_243543_cov_150_669621_183, NODE_13_length_118753_cov_131_782509_45, NODE_4_length_301172_cov_102_433996_193, NODE_32_length_24579_cov_100_013999_3, NODE_6_length_243543_cov_150_669621_215, NODE_26_length_54591_cov_109_515867_12

Subsystem: Glycerophospholipid metabolism